Cardiolipin Biosynthesis CL(a-13:0/i-14:0/a-13:0/a-21:0)[rac] (PW523444)

Organism: Mus musculus
Category: Metabolic
Propagated by homology from PW397537

Summary:
Cardiolipin (CL) is an important component of the inner mitochondrial membrane where it constitutes about 20% of the total lipid composition. It is essential for the optimal function of numerous enzymes that are involved in mitochondrial energy metabolism (Wikipedia). Cardiolipin biosynthesis occurs mainly in the mitochondria, but there also exists an alternative synthesis route for CDP-diacylglycerol that takes place in the endoplasmic reticulum. This second route may supplement this pathway. All membrane-localized enzymes are coloured dark green in the image. First, dihydroxyacetone phosphate (or glycerone phosphate) from glycolysis is used by the cytosolic enzyme glycerol-3-phosphate dehydrogenase [NAD(+)] to synthesize sn-glycerol 3-phosphate. Second, the mitochondrial outer membrane enzyme glycerol-3-phosphate acyltransferase esterifies an acyl-group to the sn-1 position of sn-glycerol 3-phosphate to form 1-acyl-sn-glycerol 3-phosphate (lysophosphatidic acid or LPA). Third, the enzyme 1-acyl-sn-glycerol-3-phosphate acyltransferase converts LPA into phosphatidic acid (PA or 1,2-diacyl-sn-glycerol 3-phosphate) by esterifying an acyl-group to the sn-2 position of the glycerol backbone. PA is then transferred to the inner mitochondrial membrane to continue cardiolipin synthesis. Fourth, magnesium-dependent phosphatidate cytidylyltransferase catalyzes the conversion of PA into CDP-diacylglycerol. Fifth, CDP-diacylglycerol--glycerol-3-phosphate 3-phosphatidyltransferase synthesizes phosphatidylglycerophosphate (PGP). Sixth, phosphatidylglycerophosphatase and protein-tyrosine phosphatase dephosphorylates PGP to form phosphatidylglycerol (PG). Last, cardiolipin synthase catalyzes the synthesis of cardiolipin by transferring a phosphatidyl group from a second CDP-diacylglycerol to PG. It requires a divalent metal cation cofactor.

Reactions among these elements:
1. Dihydroxyacetone phosphate + NADH => Glycerol 3-phosphate + NAD; catalyst: Glycerol-3-phosphate dehydrogenase [NAD(+)], cytoplasmic (Gpd1)
2. Anteisotridecanoyl-CoA + Glycerol 3-phosphate => Coenzyme A + LysoPA(a-13:0/0:0); catalyst: Glycerol-3-phosphate acyltransferase
3. LysoPA(a-13:0/0:0) + Isotetradecanoyl-CoA => PA(a-13:0/i-14:0) + Coenzyme A; catalyst: 1-Acyl-sn-glycerol-3-phosphate acyltransferase epsilon
4. Cytidine triphosphate + PA(a-13:0/i-14:0) => Pyrophosphate + CDP-DG(a-13:0/i-14:0); catalyst: Phosphatidate cytidylyltransferase 2
5. CDP-DG(a-13:0/i-14:0) + Glycerol 3-phosphate => PGP(a-13:0/i-14:0) + Cytidine monophosphate; catalyst: CDP-diacylglycerol--glycerol-3-phosphate 3-phosphatidyltransferase, mitochondrial

Proteins:
Glycerol-3-phosphate dehydrogenase [NAD(+)], cytoplasmic (Gpd1, P13707); Glycerol-3-phosphate dehydrogenase [NAD(+)], cytoplasmic (Gpd1, Q5DTS5); 1-Acyl-sn-glycerol-3-phosphate acyltransferase epsilon (Agpat5, Q9D1E8); 1-acyl-sn-glycerol-3-phosphate acyltransferase epsilon (Agpat5, Q8CGN6); Phosphatidate cytidylyltransferase 2 (Cds2, Q99L43); Phosphatidate cytidylyltransferase 2 (Cds2, Q6NSU1); CDP-diacylglycerol--glycerol-3-phosphate 3-phosphatidyltransferase, mitochondrial (Pgs1, Q8BHF7); CDP-diacylglycerol--glycerol-3-phosphate 3-phosphatidyltransferase, mitochondrial (Pgs1, Q8R4R7); Phosphatidylglycerophosphatase and protein-tyrosine phosphatase 1 (Ptpmt1, Q66GT5); Phosphatidylglycerophosphatase and protein-tyrosine phosphatase 1 (Ptpmt1, Q9D622); Glycerol-3-phosphate acyltransferase; Cardiolipin synthase

Genes in the diagram:
Gpam, Crls1

Metabolites:
Anteisotridecanoyl-CoA; CDP-DG(a-13:0/a-21:0); CDP-DG(a-13:0/i-14:0); Coenzyme A; Cytidine monophosphate; Cytidine triphosphate; Dihydroxyacetone phosphate; Glycerol 3-phosphate; Hydrogen Ion; Isotetradecanoyl-CoA; LysoPA(a-13:0/0:0); NAD; NADH; PA(a-13:0/i-14:0); PG(16:0/16:0); PGP(a-13:0/i-14:0); Phosphate; Pyrophosphate; Water